AGORA2 Salmonella enterica subsp enterica serovar Enteritidis str CDC 2010K 1884: Nucleotide interconversion
Organism: Salmonella enterica subsp enterica serovar Enteritidis str CDC 2010K 1884
75 reactions and 42 genes.

1. 2,3-Cyclic UMP 3-nucleotidohydrolase, EC 3.1.4.16
   2,3-cyclic UMP(1-) + H2O → 3-UMP(2-) + H+  (cytosol)
   Genes: SEEE1884_RS28095

2. 2,3-Cyclic CMP 3-nucleotidohydrolase, EC 3.1.4.16
   2,3-Cyclic CMP + H2O → 3-cmp + H+  (cytosol)
   Genes: SEEE1884_RS28095

3. 2,3-Cyclic AMP 3-nucleotidohydrolase, EC 3.1.4.16
   2,3-Cyclic AMP + H2O → 3-AMP(2-) + H+  (cytosol)
   Genes: SEEE1884_RS28095

4. 2,3-Cyclic GMP 3-nucleotidohydrolase, EC 3.1.4.16
   2,3-Cyclic GMP + H2O → 3-GMP + H+  (cytosol)
   Genes: SEEE1884_RS28095

5. Adenylate Kinase, EC 2.7.4.3
   AMP + ATP ⇌ 2 ADP  (cytosol)
   Genes: 882873.3.1166_17.peg

6. adenylate kinase (Inorganic triphosphate), EC 2.7.4.3
   AMP + triphosphate(5-) ⇌ ADP + Diphosphate  (cytosol)
   Genes: SEEE1884_RS29690

7. Adentylate Kinase (GTP), EC 2.7.4.10, 2.7.4.4
   AMP + GTP ⇌ ADP + GDP  (cytosol)
   Genes: 882873.3.1166_17.peg

8. Adenylate Cyclase, EC 4.6.1.1
   ATP → 3,5-cyclic AMP(1-) + Diphosphate  (cytosol)
   Genes: (SEEE1884_RS44455 or SEEE1884_RS30970) or (SEEE1884_RS30970 or SEEE1884_RS44455)

9. ADPribose Diphosphatase, EC 3.6.1.13
   ADPribose + H2O → AMP + 2 H+ + alpha-D-Ribose 5-phosphate  (cytosol)
   Genes: SEEE1884_RS44535

10. AMP nucleosidase, EC 3.2.2.4
   AMP + H2O → Adenine + alpha-D-Ribose 5-phosphate  (cytosol)
   Genes: SEEE1884_RS33025

11. Purine-Nucleoside Phosphorylase (Adenosine), EC 2.4.2.1
   Adenosine + phosphate ⇌ Adenine + alpha-D-Ribose 1-phosphate  (cytosol)
   Genes: SEEE1884_RS41140 or SEEE1884_RS42095

12. Purine-Nucleoside Phosphorylase (Xanthosine), EC 2.4.2.-, 2.4.2.1
   phosphate + xanthosine ⇌ alpha-D-Ribose 1-phosphate + Xanthine  (cytosol)
   Genes: SEEE1884_RS41140 or SEEE1884_RS42095

13. Ap4A hydrolase, EC 3.6.1.41
   P(1),P(4)-bis(5-adenosyl) tetraphosphate(4-) + H2O → 2 ADP + 2 H+  (cytosol)
   Genes: SEEE1884_RS26265

14. 3, 5-Bisphosphate Nucleotidase, EC 3.1.3.7, 3.1.3.97
   H2O + adenosine 3,5-bismonophosphate(4-) → AMP + phosphate  (cytosol)
   Genes: SEEE1884_RS28100

15. ATPcytidine 5-Phosphotransferase, EC 2.7.1.213, 2.7.1.48
   ATP + Cytidine → ADP + CMP + H+  (cytosol)
   Genes: SEEE1884_RS32450

16. cytidine kinase (GTP), EC 2.7.1.213, 2.7.1.48
   Cytidine + GTP → CMP + GDP + H+  (cytosol)
   Genes: SEEE1884_RS32450

17. Cytidylate Kinase (CMP), EC 2.7.4.14, 2.7.4.25
   ATP + CMP ⇌ ADP + CDP  (cytosol)
   Genes: SEEE1884_RS38305

18. adenylate kinase (CTP)
   AMP + CTP ⇌ ADP + CDP  (cytosol)
   Genes: 882873.3.1166_17.peg

19. Nucleoside-Diphosphate Kinase (ATP:CDP), EC 2.7.4.6
   ATP + CDP ⇌ ADP + CTP  (cytosol)
   Genes: SEEE1884_RS41590

20. dCTP deaminase, EC 3.5.4.13
   CTP + H2O + H+ → Ammonium + UTP  (cytosol)
   Genes: SEEE1884_RS32455

21. CTP Synthase (NH3), EC 6.3.4.2
   ATP + Ammonium + UTP → ADP + CTP + 2 H+ + phosphate  (cytosol)
   Genes: SEEE1884_RS45725

22. ribonucleoside-triphosphate reductase (CTP), EC 1.17.4.2
   CTP + Reduced thioredoxin → dCTP + H2O + Oxidized thioredoxin  (cytosol)
   Genes: SEEE1884_RS28240

23. adenylate kinase (dCTP)
   AMP + dCTP ⇌ ADP + dCDP  (cytosol)
   Genes: 882873.3.1166_17.peg

24. Cytidylate Kinase (dCMP), EC 2.7.4.13, 2.7.4.14, 2.7.4.25
   ATP + dCMP ⇌ ADP + dCDP  (cytosol)
   Genes: SEEE1884_RS38305

25. Nucleoside-Diphosphate Kinase (ATP:dCDP), EC 2.7.4.6
   ATP + dCDP ⇌ ADP + dCTP  (cytosol)
   Genes: SEEE1884_RS41590

26. dCTP deaminase, EC 3.5.4.13
   dCTP + H2O + H+ → dUTP + Ammonium  (cytosol)
   Genes: SEEE1884_RS32455

27. adenylate kinase (dUTP)
   AMP + dUTP ⇌ ADP + dUDP  (cytosol)
   Genes: 882873.3.1166_17.peg

28. Nucleoside-Diphosphate Kinase (ATP:dUDP), EC 2.7.4.6
   ATP + dUDP ⇌ ADP + dUTP  (cytosol)
   Genes: SEEE1884_RS41590

29. UTPcytidine 5-phosphotransferase, EC 2.7.1.48
   Cytidine + UTP → CMP + H+ + UDP  (cytosol)
   Genes: SEEE1884_RS32450

30. Nucleoside-Diphosphate Kinase (ATP:UDP), EC 2.7.4.6
   ATP + UDP ⇌ ADP + UTP  (cytosol)
   Genes: 882873.3.3727_16.peg

31. ribonucleoside-triphosphate reductase (UTP), EC 1.17.4.2
   Reduced thioredoxin + UTP → dUTP + H2O + Oxidized thioredoxin  (cytosol)
   Genes: SEEE1884_RS28240

32. Uridine triphosphate:AMP phosphotransferase, EC 2.7.4.10
   AMP + UTP ⇌ ADP + UDP  (cytosol)
   Genes: 882873.3.1166_17.peg

33. Ribonucleoside-Diphosphate Reductase (CDP), EC 1.17.4.1
   CDP + Reduced thioredoxin → dCDP + H2O + Oxidized thioredoxin  (cytosol)
   Genes: SEEE1884_RS42835 or (SEEE1884_RS24695 and SEEE1884_RS24705 and SEEE1884_RS24700) or SEEE1884_RS42840

34. Deoxyguanylate Kinase (dGMP:ATP), EC 2.7.4.12, 2.7.4.13, 2.7.4.8
   ATP + dGMP ⇌ ADP + dGDP  (cytosol)
   Genes: SEEE1884_RS25595

35. adenylate kinase (dGTP)
   AMP + dGTP ⇌ ADP + dGDP  (cytosol)
   Genes: 882873.3.1166_17.peg

36. Nucleoside-Diphosphate Kinase (ATP:dGDP), EC 2.7.4.6
   ATP + dGDP ⇌ ADP + dGTP  (cytosol)
   Genes: SEEE1884_RS41590

37. Deoxyuridine Kinase (ATP:Deoxyuridine), EC 2.7.1.145, 2.7.1.21
   ATP + Deoxyuridine → ADP + dUMP + H+  (cytosol)
   Genes: SEEE1884_RS36370

38. Thymidylate Synthase, EC 2.1.1.45
   dUMP + 5,10-Methylenetetrahydrofolate → 7,8-Dihydrofolate + dTMP  (cytosol)
   Genes: 882873.3.4565_20.peg

39. DTMP Kinase, EC 2.7.4.12, 2.7.4.13, 2.7.4.9
   ATP + dTMP → ADP + dTDP  (cytosol)
   Genes: SEEE1884_RS33565

40. adenylate kinase (dTTP)
   AMP + dTTP ⇌ ADP + dTDP  (cytosol)
   Genes: 882873.3.1166_17.peg

41. Nucleoside-Diphosphate Kinase (ATP:dTDP), EC 2.7.4.6
   ATP + dTDP ⇌ ADP + dTTP  (cytosol)
   Genes: SEEE1884_RS41590

42. Deoxyuridine Phosphorylase, EC 2.4.2.1, 2.4.2.2, 2.4.2.3, 2.4.2.4
   Deoxyuridine + phosphate ⇌ 2-Deoxy-D-ribose 1-phosphate + uracil  (cytosol)
   Genes: SEEE1884_RS41140

43. guanosine-5-triphosphate,3-diphosphate diphosphatase, EC 3.6.1.40
   Guanosine 3-diphosphate 5-triphosphate + H2O → H+ + phosphate + Guanosine 3,5-bis(diphosphate)  (cytosol)
   Genes: SEEE1884_RS30845

44. guanosine-3,5-bis(diphosphate) 3-diphosphatase, EC 3.1.7.2
   H2O + Guanosine 3,5-bis(diphosphate) → GDP + Diphosphate  (cytosol)
   Genes: SEEE1884_RS25605 or SEEE1884_RS45680

45. Inosine hydrolase, EC 3.2.2.8
   H2O + Inosine → Hypoxanthine + D-ribose  (cytosol)
   Genes: SEEE1884_RS40755

46. Nucleoside-Diphosphate Kinase (ATP:GDP), EC 2.7.4.6
   ATP + GDP ⇌ ADP + GTP  (cytosol)
   Genes: SEEE1884_RS41590

47. 5-Nucleotidase (dAMP), EC 3.1.3.5, 3.1.3.89
   dAMP(2-) + H2O → 2-deoxyadenosine + phosphate  (cytosol)
   Genes: SEEE1884_RS31445 or SEEE1884_RS40850

48. Deoxyadenosine Deaminase, EC 3.5.4.4
   2-deoxyadenosine + H2O + H+ → Deoxyinosine + Ammonium  (cytosol)
   Genes: SEEE1884_RS34875

49. 5-Nucleotidase (AMP), EC 3.1.3.5
   AMP + H2O → Adenosine + phosphate  (cytosol)
   Genes: SEEE1884_RS40850 or SEEE1884_RS31445

50. 5-Nucleotidase (dGMP), EC 3.1.3.5, 3.1.3.89
   dGMP + H2O → Deoxyguanosine + phosphate  (cytosol)
   Genes: SEEE1884_RS31445 or SEEE1884_RS40850

51. Ribonucleoside-Diphosphate Reductase (ADP), EC 1.17.4.1
   ADP + Reduced thioredoxin → dADP + H2O + Oxidized thioredoxin  (cytosol)
   Genes: SEEE1884_RS42835 or (SEEE1884_RS24695 and SEEE1884_RS24705 and SEEE1884_RS24700) or SEEE1884_RS42840

52. adenylate kinase (dATP)
   AMP + dATP ⇌ ADP + dADP  (cytosol)
   Genes: 882873.3.1166_17.peg

53. guanylate kinase (GMPdATP), EC 2.7.4.8
   dATP + GMP ⇌ dADP + GDP  (cytosol)
   Genes: SEEE1884_RS25595

54. Nucleoside-Diphosphate Kinase (ATP:dADP), EC 2.7.4.6
   ATP + dADP ⇌ ADP + dATP  (cytosol)
   Genes: SEEE1884_RS41590

55. ATP:AMP Phosphotransferase Ec:2.7.4.11
   ATP + dAMP(2-) ⇌ ADP + dADP  (cytosol)
   Genes: SEEE1884_RS29690

56. Ribonucleoside-Diphosphate Reductase (GDP), EC 1.17.4.1
   GDP + Reduced thioredoxin → dGDP + H2O + Oxidized thioredoxin  (cytosol)
   Genes: SEEE1884_RS42835 or (SEEE1884_RS24700 and SEEE1884_RS24695 and SEEE1884_RS24705) or SEEE1884_RS42840

57. Ribonucleoside-Diphosphate Reductase (UDP), EC 1.17.4.1
   Reduced thioredoxin + UDP → dUDP + H2O + Oxidized thioredoxin  (cytosol)
   Genes: SEEE1884_RS42835 or (SEEE1884_RS24705 and SEEE1884_RS24695 and SEEE1884_RS24700) or SEEE1884_RS42840

58. ribonucleoside-triphosphate reductase (ATP), EC 1.17.4.2
   ATP + Reduced thioredoxin → dATP + H2O + Oxidized thioredoxin  (cytosol)
   Genes: SEEE1884_RS28240

59. ribonucleoside-triphosphate reductase (GTP), EC 1.17.4.2
   GTP + Reduced thioredoxin → dGTP + H2O + Oxidized thioredoxin  (cytosol)
   Genes: SEEE1884_RS28240

60. Sulfate Adenylyltransferase, EC 2.7.7.4
   ATP + H+ + sulfate → 5-adenylyl sulfate(2-) + Diphosphate  (cytosol)
   Genes: 882873.3.4643_10.peg or 882873.3.4644_9.peg

61. Adenylyl-Sulfate Kinase, EC 2.7.1.25
   5-adenylyl sulfate(2-) + ATP → ADP + H+ + Phosphoadenosine phosphosulfate  (cytosol)
   Genes: 882873.3.4645.peg

62. Thymidine Kinase (ATP:Thymidine), EC 2.7.1.145, 2.7.1.21
   ATP + Thymidine → ADP + dTMP + H+  (cytosol)
   Genes: SEEE1884_RS36370

63. uridylate kinase (UMP), EC 2.7.4.22
   ATP + UMP → ADP + UDP  (cytosol)

64. Adenylosuccinate Synthase, EC 6.3.4.4
   L-aspartate + GTP + IMP → N6-(1,2-Dicarboxyethyl)-AMP + GDP + 2 H+ + phosphate  (cytosol)
   Genes: 882873.3.791.peg

65. ITPcytidine 5-phosphotransferase, EC 2.7.4.14
   Cytidine + ITP(3-) → CMP + H+ + IDP(3-)  (cytosol)
   Genes: SEEE1884_RS38305

66. Nucleoside-Diphosphate Kinase (ATP:IDP), EC 2.7.4.6
   ATP + IDP(3-) ⇌ ADP + ITP(3-)  (cytosol)
   Genes: SEEE1884_RS41590

67. Guanylate Kinase (GMP:ATP), EC 2.7.4.8
   ATP + GMP ⇌ ADP + GDP  (cytosol)
   Genes: SEEE1884_RS25595

68. GMP Reductase, EC 1.7.1.7
   GMP + 2 H+ + NADPH → IMP + NADP+ + Ammonium  (cytosol)
   Genes: 882873.3.501.peg

69. IMP Dehydrogenase, EC 1.1.1.205
   H2O + IMP + NAD+ → H+ + NADH + Xanthosine 5-phosphate  (cytosol)
   Genes: 882873.3.3746_19.peg

70. GMP Synthase, EC 6.3.5.2
   ATP + L-glutamine + H2O + Xanthosine 5-phosphate → AMP + L-glutamate + GMP + 2 H+ + Diphosphate  (cytosol)
   Genes: 882873.3.3745_17.peg

71. 5-Nucleotidase (GMP), EC 3.1.3.5
   GMP + H2O → Guanosine + phosphate  (cytosol)
   Genes: SEEE1884_RS40850 or SEEE1884_RS31445

72. Guanosine ribohydrolase, EC 3.2.2.1
   Guanosine + H2O → Guanine + D-ribose  (cytosol)
   Genes: SEEE1884_RS40755

73. guanosine kinase, EC 2.7.1.73
   ATP + Guanosine → ADP + GMP + H+  (cytosol)
   Genes: SEEE1884_RS29675

74. 5-Nucleotidase (XMP), EC 3.1.3.5
   H2O + Xanthosine 5-phosphate → phosphate + xanthosine  (cytosol)
   Genes: SEEE1884_RS40850 or SEEE1884_RS31445

75. Xanthosine hydrolase, EC 3.2.2.8
   H2O + xanthosine → D-ribose + Xanthine  (cytosol)
   Genes: SEEE1884_RS40755